Pathway: Biosynthesis of secondary metabolites - Allobosea sp. 685 (part 1 of 2)
KEGG pathway bose01110
Organism: Allobosea sp. 685 (Prokaryotes > Bacteria > Alphaproteobacteria > Allobosea)
Genes are placed on KEGG's reference pathway by orthology. The organism may not use every step.
Only part of this genome's gene assignments is listed here.
Class: Pathway map

Histidine biosynthesis, PRPP => histidine (module M00026, complete in this genome)
(1) 5-Phospho-alpha-D-ribose 1-diphosphate <=> 1-(5-Phospho-D-ribosyl)-ATP. 1-(5-Phospho-D-ribosyl)-ATP + Diphosphate <=> ATP + 5-Phospho-alpha-D-ribose 1-diphosphate (R01071, EC 2.4.2.17). Catalysed by ATP phosphoribosyltransferase: hisG (RMR04_22030).
(2) 1-(5-Phospho-D-ribosyl)-ATP <=> Phosphoribosyl-AMP. 1-(5-Phospho-D-ribosyl)-ATP + H2O <=> Phosphoribosyl-AMP + Diphosphate (R04035, EC 3.6.1.31). Catalysed by phosphoribosyl-ATP pyrophosphohydrolase: RMR04_30455.
(3) Phosphoribosyl-AMP <=> 5-(5-Phospho-D-ribosylaminoformimino)-1-(5-phosphoribosyl)-imidazole-4-carboxamide. Phosphoribosyl-AMP + H2O <=> 5-(5-Phospho-D-ribosylaminoformimino)-1-(5-phosphoribosyl)-imidazole-4-carboxamide (R04037, EC 3.5.4.19). Catalysed by phosphoribosyl-AMP cyclohydrolase: hisI (RMR04_10680).
(4) 5-(5-Phospho-D-ribosylaminoformimino)-1-(5-phosphoribosyl)-imidazole-4-carboxamide <=> N-(5'-Phospho-D-1'-ribulosylformimino)-5-amino-1-(5''-phospho-D-ribosyl)-4-imidazolecarboxamide (R04640, EC 5.3.1.16). Catalysed by phosphoribosylformimino-5-aminoimidazole carboxamide ribotide isomerase: hisA (RMR04_30475).
(5) N-(5'-Phospho-D-1'-ribulosylformimino)-5-amino-1-(5''-phospho-D-ribosyl)-4-imidazolecarboxamide <=> D-erythro-1-(Imidazol-4-yl)glycerol 3-phosphate. N-(5'-Phospho-D-1'-ribulosylformimino)-5-amino-1-(5''-phospho-D-ribosyl)-4-imidazolecarboxamide + L-Glutamine <=> D-erythro-1-(Imidazol-4-yl)glycerol 3-phosphate + 1-(5'-Phosphoribosyl)-5-amino-4-imidazolecarboxamide + L-Glutamate (R04558, EC 4.3.2.10). Catalysed by imidazole glycerol-phosphate synthase subunit HisF: hisF (RMR04_30465); imidazole glycerol-phosphate synthase subunit HisH: hisH (RMR04_30480).
(6) D-erythro-1-(Imidazol-4-yl)glycerol 3-phosphate <=> 3-(Imidazol-4-yl)-2-oxopropyl phosphate. D-erythro-1-(Imidazol-4-yl)glycerol 3-phosphate <=> 3-(Imidazol-4-yl)-2-oxopropyl phosphate + H2O (R03457, EC 4.2.1.19). Catalysed by imidazoleglycerol-phosphate dehydratase: hisB (RMR04_30490).
(7) 3-(Imidazol-4-yl)-2-oxopropyl phosphate <=> L-Histidinol phosphate. Reaction R03243.
(8) L-Histidinol phosphate <=> L-Histidinol. L-Histidinol phosphate + H2O <=> L-Histidinol + Orthophosphate (R03013, EC 3.1.3.15). Catalysed by histidinol-phosphatase: hisN (RMR04_03240).
(9) L-Histidinol <=> L-Histidinal. L-Histidinol + NAD+ <=> L-Histidinal + NADH + H+ (R03012, EC 1.1.1.23). Catalysed by histidinol dehydrogenase: hisD (RMR04_24520).
(10) L-Histidinal <=> L-Histidine. L-Histidinal + H2O + NAD+ <=> L-Histidine + NADH + H+ (R01163, EC 1.1.1.23). Catalysed by histidinol dehydrogenase: hisD.

Valine/isoleucine biosynthesis, pyruvate => valine / 2-oxobutanoate => isoleucine (module M00019, complete in this genome)
(1) Pyruvate <=> (S)-2-Acetolactate. (S)-2-Acetolactate + CO2 <=> 2 Pyruvate (R00226, EC 2.2.1.6). Catalysed by acetolactate synthase I/III small subunit: ilvN (RMR04_09235).
(2) (S)-2-Acetolactate <=> 3-Hydroxy-3-methyl-2-oxobutanoic acid (R05071, EC 1.1.1.86). Catalysed by ketol-acid reductoisomerase: ilvC (RMR04_09275).
(3) 3-Hydroxy-3-methyl-2-oxobutanoic acid <=> (R)-2,3-Dihydroxy-3-methylbutanoate. (R)-2,3-Dihydroxy-3-methylbutanoate + NADP+ <=> 3-Hydroxy-3-methyl-2-oxobutanoic acid + NADPH + H+ (R04440, EC 1.1.1.86). Catalysed by ketol-acid reductoisomerase: ilvC.
  Alternative to steps 2-3: (S)-2-Acetolactate => (R)-2,3-Dihydroxy-3-methylbutanoate. (R)-2,3-Dihydroxy-3-methylbutanoate + NADP+ <=> (S)-2-Acetolactate + NADPH + H+ (R04439, EC 1.1.1.86). Catalysed by ketol-acid reductoisomerase: ilvC.
(4) (R)-2,3-Dihydroxy-3-methylbutanoate <=> 3-Methyl-2-oxobutanoic acid. (R)-2,3-Dihydroxy-3-methylbutanoate <=> 3-Methyl-2-oxobutanoic acid + H2O (R04441, EC 4.2.1.9). Catalysed by dihydroxy-acid dehydratase: ilvD (RMR04_12485), ilvD (RMR04_20575).
(5) 3-Methyl-2-oxobutanoic acid <=> L-Valine. Reaction R01214.
(6) New starting compound: 2-Oxobutanoate <=> (S)-2-Aceto-2-hydroxybutanoate. Pyruvate + 2-Oxobutanoate <=> (S)-2-Aceto-2-hydroxybutanoate + CO2 (R08648, EC 2.2.1.6). Catalysed by acetolactate synthase I/III small subunit: ilvN.
(7) (S)-2-Aceto-2-hydroxybutanoate <=> (R)-3-Hydroxy-3-methyl-2-oxopentanoate (R05069, EC 1.1.1.86). Catalysed by ketol-acid reductoisomerase: ilvC.
(8) (R)-3-Hydroxy-3-methyl-2-oxopentanoate <=> (R)-2,3-Dihydroxy-3-methylpentanoate. (R)-2,3-Dihydroxy-3-methylpentanoate + NADP+ <=> (R)-3-Hydroxy-3-methyl-2-oxopentanoate + NADPH + H+ (R05068, EC 1.1.1.86). Catalysed by ketol-acid reductoisomerase: ilvC.
(9) (R)-2,3-Dihydroxy-3-methylpentanoate <=> (S)-3-Methyl-2-oxopentanoic acid. (R)-2,3-Dihydroxy-3-methylpentanoate <=> (S)-3-Methyl-2-oxopentanoic acid + H2O (R05070, EC 4.2.1.9). Catalysed by dihydroxy-acid dehydratase: ilvD.
(10) (S)-3-Methyl-2-oxopentanoic acid <=> L-Isoleucine. Reaction R02199.

Tryptophan biosynthesis, chorismate => tryptophan (module M00023, complete in this genome)
(1) Chorismate <=> Anthranilate. Chorismate + Ammonia <=> Anthranilate + Pyruvate + H2O (R00985, EC 4.1.3.27). Catalysed by anthranilate synthase component I: trpE (RMR04_13905). Alternatively: Chorismate + L-Glutamine <=> Anthranilate + Pyruvate + L-Glutamate (R00986, EC 4.1.3.27). Catalysed by anthranilate synthase component I: trpE.
(2) Anthranilate <=> N-(5-Phospho-D-ribosyl)anthranilate. Reaction R01073.
(3) N-(5-Phospho-D-ribosyl)anthranilate <=> 1-(2-Carboxyphenylamino)-1-deoxy-D-ribulose 5-phosphate. Reaction R03509.
(4) 1-(2-Carboxyphenylamino)-1-deoxy-D-ribulose 5-phosphate <=> Indoleglycerol phosphate. 1-(2-Carboxyphenylamino)-1-deoxy-D-ribulose 5-phosphate <=> Indoleglycerol phosphate + CO2 + H2O (R03508, EC 4.1.1.48). Catalysed by indole-3-glycerol phosphate synthase: trpC (RMR04_13890).
(5) Indoleglycerol phosphate <=> L-Tryptophan. L-Serine + Indoleglycerol phosphate <=> L-Tryptophan + D-Glyceraldehyde 3-phosphate + H2O (R02722, EC 4.2.1.20). Catalysed by tryptophan synthase alpha chain: trpA (RMR04_29415); tryptophan synthase beta chain: trpB (RMR04_29440).

dTDP-L-Rha biosynthesis, Glc-1P => dTDP-L-Rha (module M00793, complete in this genome)
(1) D-Glucose 1-phosphate <=> dTDP-glucose. dTTP + D-Glucose 1-phosphate <=> Diphosphate + dTDP-glucose (R02328, EC 2.7.7.24). Catalysed by glucose-1-phosphate thymidylyltransferase: rfbA (RMR04_27150).
(2) dTDP-glucose <=> dTDP-4-oxo-6-deoxy-D-glucose. dTDP-glucose <=> dTDP-4-oxo-6-deoxy-D-glucose + H2O (R06513, EC 4.2.1.46). Catalysed by dTDP-glucose 4,6-dehydratase: rfbB (RMR04_27135).
(3) dTDP-4-oxo-6-deoxy-D-glucose <=> dTDP-4-dehydro-beta-L-rhamnose (R06514, EC 5.1.3.13). Catalysed by dTDP-4-dehydrorhamnose 3,5-epimerase: rfbC (RMR04_27140).
(4) dTDP-4-dehydro-beta-L-rhamnose <=> dTDP-L-rhamnose. Reaction R02777.

Leucine biosynthesis, 2-oxoisovalerate => 2-oxoisocaproate (module M00432, complete in this genome)
(1) 3-Methyl-2-oxobutanoic acid + Acetyl-CoA <=> alpha-Isopropylmalate. Reaction R01213.
(2) alpha-Isopropylmalate <=> (2R,3S)-3-Isopropylmalate. alpha-Isopropylmalate <=> 2-Isopropylmaleate + H2O (R03968, EC 4.2.1.33). Catalysed by 3-isopropylmalate/(R)-2-methylmalate dehydratase large subunit: leuC (RMR04_05285), leuC (RMR04_07730); 3-isopropylmalate/(R)-2-methylmalate dehydratase small subunit: leuD (RMR04_05290), leuD (RMR04_07710). Then: (2R,3S)-3-Isopropylmalate <=> 2-Isopropylmaleate + H2O (R04001, EC 4.2.1.33). Catalysed by 3-isopropylmalate/(R)-2-methylmalate dehydratase large subunit: leuC; 3-isopropylmalate/(R)-2-methylmalate dehydratase small subunit: leuD.
(3) (2R,3S)-3-Isopropylmalate => 4-Methyl-2-oxopentanoate. Reaction R04426 then R01652.

Heme biosynthesis, plants and bacteria, glutamate => heme (module M00121, partly present)
(1) L-Glutamate <=> L-Glutamyl-tRNA(Glu). tRNA(Glu) + L-Glutamate + ATP <=> L-Glutamyl-tRNA(Glu) + Diphosphate + AMP (R05578, EC 6.1.1.17). Catalysed by glutamyl-tRNA synthetase: gltX (RMR04_13865), gltX (RMR04_18670).
(2) L-Glutamyl-tRNA(Glu) <=> (S)-4-Amino-5-oxopentanoate. Reaction R04109.
(3) (S)-4-Amino-5-oxopentanoate <=> 5-Aminolevulinate. Reaction R02272.
(4) 5-Aminolevulinate <=> Porphobilinogen. 2 5-Aminolevulinate <=> Porphobilinogen + 2 H2O (R00036, EC 4.2.1.24). Catalysed by porphobilinogen synthase: hemB (RMR04_17325).
(5) Porphobilinogen <=> Hydroxymethylbilane. 4 Porphobilinogen + H2O <=> Hydroxymethylbilane + 4 Ammonia (R00084, EC 2.5.1.61). Catalysed by hydroxymethylbilane synthase: hemC (RMR04_03000).
(6) Hydroxymethylbilane <=> Uroporphyrinogen III. Reaction R03165.
(7) Uroporphyrinogen III <=> Coproporphyrinogen III. Uroporphyrinogen III <=> Coproporphyrinogen III + 4 CO2 (R03197, EC 4.1.1.37). Catalysed by uroporphyrinogen decarboxylase: hemE (RMR04_30755).
(8) Coproporphyrinogen III <=> Protoporphyrinogen IX. Coproporphyrinogen III + Oxygen <=> Protoporphyrinogen IX + 2 CO2 + 2 H2O (R03220, EC 1.3.3.3). Catalysed by coproporphyrinogen III oxidase: hemF (RMR04_07240).
(9) Protoporphyrinogen IX => Protoporphyrin. Protoporphyrinogen IX + 3 Acceptor <=> Protoporphyrin + 3 Reduced acceptor (R12605, EC 1.3.99.-). Catalysed by protoporphyrinogen IX oxidase: hemJ (RMR04_30760).
(10) Protoporphyrin <=> Heme. Protoporphyrin + Fe2+ <=> Heme + 2 H+ (R00310, EC 4.98.1.1). Catalysed by protoporphyrin/coproporphyrin ferrochelatase: hemH (RMR04_02650).

Lysine biosynthesis, DAP aminotransferase pathway, aspartate => lysine (module M00527, partly present)
(1) L-Aspartate <=> 4-Phospho-L-aspartate. Reaction R00480.
(2) 4-Phospho-L-aspartate <=> L-Aspartate 4-semialdehyde. Reaction R02291.
(3) L-Aspartate 4-semialdehyde <=> (2S,4S)-4-Hydroxy-2,3,4,5-tetrahydrodipicolinate. L-Aspartate 4-semialdehyde + Pyruvate <=> (2S,4S)-4-Hydroxy-2,3,4,5-tetrahydrodipicolinate + H2O (R10147, EC 4.3.3.7). Catalysed by 4-hydroxy-tetrahydrodipicolinate synthase: RMR04_03595, RMR04_05670.
(4) (2S,4S)-4-Hydroxy-2,3,4,5-tetrahydrodipicolinate <=> 2,3,4,5-Tetrahydrodipicolinate. 2,3,4,5-Tetrahydrodipicolinate + NAD+ + H2O <=> (2S,4S)-4-Hydroxy-2,3,4,5-tetrahydrodipicolinate + NADH + H+ (R04198, EC 1.17.1.8). Catalysed by 4-hydroxy-tetrahydrodipicolinate reductase: dapB (RMR04_07665), dapB (RMR04_25445). Alternatively: 2,3,4,5-Tetrahydrodipicolinate + NADP+ + H2O <=> (2S,4S)-4-Hydroxy-2,3,4,5-tetrahydrodipicolinate + NADPH + H+ (R04199, EC 1.17.1.8). Catalysed by 4-hydroxy-tetrahydrodipicolinate reductase: dapB.
(5) 2,3,4,5-Tetrahydrodipicolinate <=> LL-2,6-Diaminoheptanedioate. Reaction R07613.
(6) LL-2,6-Diaminoheptanedioate <=> meso-2,6-Diaminoheptanedioate (R02735, EC 5.1.1.7). Catalysed by diaminopimelate epimerase: dapF (RMR04_07800).
(7) meso-2,6-Diaminoheptanedioate <=> L-Lysine. meso-2,6-Diaminoheptanedioate <=> L-Lysine + CO2 (R00451, EC 4.1.1.20). Catalysed by diaminopimelate decarboxylase: lysA (RMR04_03355).

Glyoxylate cycle (module M00012, partly present)
(1) Acetyl-CoA + Oxaloacetate <=> Citrate. Citrate + CoA <=> Acetyl-CoA + H2O + Oxaloacetate (R00351, EC 2.3.3.1). Catalysed by citrate synthase: gltA (RMR04_13860), RMR04_23960, RMR04_23965.
(2) Citrate <=> cis-Aconitate. Citrate <=> cis-Aconitate + H2O (R01325, EC 4.2.1.3). Catalysed by aconitate hydratase A / 2-methylisocitrate dehydratase: acnA (RMR04_04385), acnA (RMR04_31115).
(3) cis-Aconitate <=> Isocitrate. Isocitrate <=> cis-Aconitate + H2O (R01900, EC 4.2.1.3). Catalysed by aconitate hydratase A / 2-methylisocitrate dehydratase: acnA.
(4) Isocitrate <=> Glyoxylate. Reaction R00479.
(5) Acetyl-CoA + Glyoxylate <=> (S)-Malate. (S)-Malate + CoA <=> Acetyl-CoA + H2O + Glyoxylate (R00472, EC 2.3.3.9). Catalysed by malate synthase: aceB (RMR04_06430).
(6) (S)-Malate <=> Oxaloacetate. (S)-Malate + NAD+ <=> Oxaloacetate + NADH + H+ (R00342, EC 1.1.1.37). Catalysed by malate dehydrogenase: mdh (RMR04_01250).

Ubiquinone biosynthesis, prokaryotes, chorismate (+ polyprenyl-PP) => ubiquinol (module M00117, partly present)
(1) Chorismate <=> 4-Hydroxybenzoate. Reaction R01302.
(2) 4-Hydroxybenzoate + all-trans-Polyprenyl diphosphate <=> 4-Hydroxy-3-polyprenylbenzoate. all-trans-Polyprenyl diphosphate + 4-Hydroxybenzoate <=> 4-Hydroxy-3-polyprenylbenzoate + Diphosphate (R05000, EC 2.5.1.39). Catalysed by 4-hydroxybenzoate polyprenyltransferase: ubiA (RMR04_23535).
(3) 4-Hydroxy-3-polyprenylbenzoate <=> 2-Polyprenylphenol. Reaction R04985.
(4) 2-Polyprenylphenol <=> 2-Polyprenyl-6-hydroxyphenol. Reaction R08768.
(5) 2-Polyprenyl-6-hydroxyphenol <=> 2-Polyprenyl-6-methoxyphenol. 2-Polyprenyl-6-hydroxyphenol + S-Adenosyl-L-methionine <=> 2-Polyprenyl-6-methoxyphenol + S-Adenosyl-L-homocysteine (R08769, EC 2.1.1.222). Catalysed by 2-polyprenyl-6-hydroxyphenyl methylase / 3-demethylubiquinone-9 3-methyltransferase: ubiG (RMR04_17845).
(6) 2-Polyprenyl-6-methoxyphenol <=> 2-Methoxy-6-all-trans-polyprenyl-1,4-benzoquinol. 2-Polyprenyl-6-methoxyphenol + Oxygen <=> 2-Methoxy-6-all-trans-polyprenyl-1,4-benzoquinol + H2O (R12658, EC 1.14.13.-). Catalysed by 2-octaprenyl-6-methoxyphenol hydroxylase: RMR04_30885.
(7) 2-Methoxy-6-all-trans-polyprenyl-1,4-benzoquinol <=> 5-Methoxy-2-methyl-3-(all-trans-polyprenyl)benzene-1,4-diol. S-Adenosyl-L-methionine + 2-Methoxy-6-all-trans-polyprenyl-1,4-benzoquinol <=> S-Adenosyl-L-homocysteine + 5-Methoxy-2-methyl-3-(all-trans-polyprenyl)benzene-1,4-diol (R09737, EC 2.1.1.201). Catalysed by demethylmenaquinone methyltransferase / 2-methoxy-6-polyprenyl-1,4-benzoquinol methylase: ubiE (RMR04_30240).
(8) 5-Methoxy-2-methyl-3-(all-trans-polyprenyl)benzene-1,4-diol <=> 3-Demethylubiquinol. Reaction R12067.
(9) 3-Demethylubiquinol <=> Ubiquinol. S-Adenosyl-L-methionine + 3-Demethylubiquinol <=> S-Adenosyl-L-homocysteine + Ubiquinol (R12657, EC 2.1.1.64). Catalysed by 2-polyprenyl-6-hydroxyphenyl methylase / 3-demethylubiquinone-9 3-methyltransferase: ubiG.

C5 isoprenoid biosynthesis, non-mevalonate pathway (module M00096, partly present)
(1) D-Glyceraldehyde 3-phosphate + Pyruvate <=> 1-Deoxy-D-xylulose 5-phosphate. Pyruvate + D-Glyceraldehyde 3-phosphate <=> 1-Deoxy-D-xylulose 5-phosphate + CO2 (R05636, EC 2.2.1.7). Catalysed by 1-deoxy-D-xylulose-5-phosphate synthase: dxs (RMR04_22180).
(2) 1-Deoxy-D-xylulose 5-phosphate <=> 2-C-Methyl-D-erythritol 4-phosphate. 2-C-Methyl-D-erythritol 4-phosphate + NADP+ <=> 1-Deoxy-D-xylulose 5-phosphate + NADPH + H+ (R05688, EC 1.1.1.267). Catalysed by 1-deoxy-D-xylulose-5-phosphate reductoisomerase: dxr (RMR04_13815).
(3) 2-C-Methyl-D-erythritol 4-phosphate <=> 4-(Cytidine 5'-diphospho)-2-C-methyl-D-erythritol. Reaction R05633.
(4) 4-(Cytidine 5'-diphospho)-2-C-methyl-D-erythritol <=> 2-Phospho-4-(cytidine 5'-diphospho)-2-C-methyl-D-erythritol. Reaction R05634.
(5) 2-Phospho-4-(cytidine 5'-diphospho)-2-C-methyl-D-erythritol <=> 2-C-Methyl-D-erythritol 2,4-cyclodiphosphate. Reaction R05637.
(6) 2-C-Methyl-D-erythritol 2,4-cyclodiphosphate <=> 1-Hydroxy-2-methyl-2-butenyl 4-diphosphate. 2-C-Methyl-D-erythritol 2,4-cyclodiphosphate + 2 Reduced ferredoxin <=> 1-Hydroxy-2-methyl-2-butenyl 4-diphosphate + H2O + 2 Oxidized ferredoxin (R08689, EC 1.17.7.1). Catalysed by (E)-4-hydroxy-3-methylbut-2-enyl-diphosphate synthase: ispG (RMR04_01330). Alternatively: 1-Hydroxy-2-methyl-2-butenyl 4-diphosphate + H2O + Oxidized flavodoxin <=> 2-C-Methyl-D-erythritol 2,4-cyclodiphosphate + Reduced flavodoxin (R10859, EC 1.17.7.3). Catalysed by (E)-4-hydroxy-3-methylbut-2-enyl-diphosphate synthase: ispG.
(7) 1-Hydroxy-2-methyl-2-butenyl 4-diphosphate <=> Isopentenyl diphosphate. 1-Hydroxy-2-methyl-2-butenyl 4-diphosphate + 2 Reduced ferredoxin + 2 H+ <=> Isopentenyl diphosphate + 2 Oxidized ferredoxin + H2O (R05884, EC 1.17.7.4). Catalysed by 4-hydroxy-3-methylbut-2-en-1-yl diphosphate reductase: ispH (RMR04_23460).
(8) Isopentenyl diphosphate <=> Dimethylallyl diphosphate. Reaction R01123.

Siroheme biosynthesis, glutamyl-tRNA => siroheme (module M00846, partly present)
(1) L-Glutamyl-tRNA(Glu) <=> (S)-4-Amino-5-oxopentanoate. Reaction R04109.
(2) (S)-4-Amino-5-oxopentanoate <=> 5-Aminolevulinate. Reaction R02272.
(3) 5-Aminolevulinate <=> Porphobilinogen. Reaction R00036 (hemB), as in step 4 of module M00121.
(4) Porphobilinogen <=> Hydroxymethylbilane. Reaction R00084 (hemC), as in step 5 of module M00121.
(5) Hydroxymethylbilane <=> Uroporphyrinogen III. Reaction R03165.
(6) Uroporphyrinogen III <=> Precorrin 2. 2 S-Adenosyl-L-methionine + Uroporphyrinogen III <=> 2 S-Adenosyl-L-homocysteine + Precorrin 2 (R03194, EC 2.1.1.107). Catalysed by uroporphyrin-III C-methyltransferase / precorrin-2 dehydrogenase / sirohydrochlorin ferrochelatase: cysG (RMR04_14085).
(7) Precorrin 2 <=> Sirohydrochlorin. Precorrin 2 + NAD+ <=> Sirohydrochlorin + NADH + H+ (R03947, EC 1.3.1.76). Catalysed by uroporphyrin-III C-methyltransferase / precorrin-2 dehydrogenase / sirohydrochlorin ferrochelatase: cysG.
(8) Sirohydrochlorin <=> Siroheme. Siroheme + 2 H+ <=> Fe2+ + Sirohydrochlorin (R02864, EC 4.99.1.4). Catalysed by uroporphyrin-III C-methyltransferase / precorrin-2 dehydrogenase / sirohydrochlorin ferrochelatase: cysG.

Ornithine-ammonia cycle (module M00978, partly present)
(1) Ammonia <=> L-Glutamine. ATP + L-Glutamate + Ammonia <=> ADP + Orthophosphate + L-Glutamine (R00253, EC 6.3.1.2). Catalysed by glutamine synthetase: glnA (RMR04_14680).
(2) L-Glutamine <=> Carbamoyl phosphate. 2 ATP + L-Glutamine + HCO3- + H2O <=> 2 ADP + Orthophosphate + L-Glutamate + Carbamoyl phosphate (R00575, EC 6.3.5.5). Catalysed by carbamoyl-phosphate synthase large subunit: carB (RMR04_08080); carbamoyl-phosphate synthase small subunit: carA (RMR04_08205).
(3) Carbamoyl phosphate <=> L-Citrulline. Carbamoyl phosphate + L-Ornithine <=> Orthophosphate + L-Citrulline (R01398, EC 2.1.3.3). Catalysed by ornithine carbamoyltransferase: argF (RMR04_29945).
(4) L-Citrulline <=> N-(L-Arginino)succinate. Reaction R01954.
(5) N-(L-Arginino)succinate <=> L-Arginine. N-(L-Arginino)succinate <=> Fumarate + L-Arginine (R01086, EC 4.3.2.1). Catalysed by argininosuccinate lyase: RMR04_25965, RMR04_28360.
(6) L-Arginine <=> CO2 + Ammonia. Reaction R13308.

Trehalose biosynthesis, D-glucose-1P => trehalose (module M00565, partly present)
(1) D-Glucose 1-phosphate <=> ADP-glucose. Reaction R00948.
(2) ADP-glucose <=> Amylose. ADP-glucose + Amylose <=> ADP + Amylose (R02421, EC 2.4.1.21). Catalysed by starch synthase: glgA (RMR04_09445).
(3) Amylose <=> Starch (R02110, EC 2.4.1.18). Catalysed by 1,4-alpha-glucan branching enzyme: glgB (RMR04_09435).
(4) Starch <=> Maltodextrin. Starch + n H2O <=> (n+1) Maltodextrin (R11261, EC 3.2.1.68). Catalysed by isoamylase: glgX (RMR04_09450).
(5) Maltodextrin <=> 1-alpha-D-[(1->4)-alpha-D-Glucosyl](n-1)-alpha-D-glucopyranoside. Reaction R01824.
(6) 1-alpha-D-[(1->4)-alpha-D-Glucosyl](n-1)-alpha-D-glucopyranoside <=> alpha,alpha-Trehalose. Reaction R11256.

Further reactions
  3-Oxo-OPC8-CoA <=> OPC6-CoA. OPC6-CoA + Acetyl-CoA <=> CoA + 3-Oxo-OPC8-CoA (R07891, EC 2.3.1.16). Catalysed by acetyl-CoA acyltransferase: RMR04_05120.
  3-Oxo-OPC6-CoA <=> OPC4-CoA. OPC4-CoA + Acetyl-CoA <=> CoA + 3-Oxo-OPC6-CoA (R07895, EC 2.3.1.16). Catalysed by acetyl-CoA acyltransferase: RMR04_05120.
  3-Oxo-OPC4-CoA <=> (+)-7-Isojasmonic acid CoA. (+)-7-Isojasmonic acid CoA + Acetyl-CoA <=> CoA + 3-Oxo-OPC4-CoA (R07899, EC 2.3.1.16). Catalysed by acetyl-CoA acyltransferase: RMR04_05120.
  Acetyl-CoA <=> Acetoacetyl-CoA. 2 Acetyl-CoA <=> CoA + Acetoacetyl-CoA (R00238, EC 2.3.1.16). Catalysed by acetyl-CoA acyltransferase: RMR04_05120.
  (5S,6S)-6-Amino-5-hydroxycyclohexa-1,3-diene-1-carboxylate <=> (1R,6S)-6-Amino-5-oxocyclohex-2-ene-1-carboxylate (R09707, EC 5.3.3.17). Catalysed by trans-2,3-dihydro-3-hydroxyanthranilate isomerase: RMR04_09340.
  2-Phosphoglycolate <=> Glycolate. 2-Phosphoglycolate + H2O <=> Glycolate + Orthophosphate (R01334, EC 3.1.3.18). Catalysed by phosphoglycolate phosphatase: RMR04_10650.
  Glycolate + Oxygen <=> Glyoxylate + Hydrogen peroxide (R00475, EC 1.1.3.15). Catalysed by glycolate dehydrogenase iron-sulfur subunit: glcF (RMR04_22050).
  Glyoxylate + L-Glutamate <=> 2-Oxoglutarate + Glycine. Glycine + 2-Oxoglutarate <=> Glyoxylate + L-Glutamate (R00372, EC 2.6.1.44). Catalysed by alanine-glyoxylate transaminase / serine-glyoxylate transaminase / serine-pyruvate transaminase: RMR04_11830, RMR04_17950.
  Glycine <=> L-Serine. 5,10-Methylenetetrahydrofolate + Glycine + H2O <=> Tetrahydrofolate + L-Serine (R00945, EC 2.1.2.1). Catalysed by glycine hydroxymethyltransferase: glyA (RMR04_17285).
  L-Serine + Glyoxylate <=> Hydroxypyruvate + Glycine (R00588, EC 2.6.1.45). Catalysed by alanine-glyoxylate transaminase / serine-glyoxylate transaminase / serine-pyruvate transaminase: RMR04_11830, RMR04_17950.
  Glycine <=> Ammonia. Glycine + Tetrahydrofolate + NAD+ <=> 5,10-Methylenetetrahydrofolate + Ammonia + CO2 + NADH + H+ (R01221, EC 1.4.1.27). Catalysed by glycine cleavage system P protein (glycine dehydrogenase) subunit 1: gcvPA (RMR04_23305); dihydrolipoyl dehydrogenase: lpdA (RMR04_00620), lpdA (RMR04_01280), lpdA (RMR04_01540), lpdA (RMR04_14625); glycine cleavage system T protein (aminomethyltransferase): gcvT (RMR04_23315); glycine cleavage system H protein: gcvH (RMR04_23310).
  GTP <=> 2,5-Diamino-6-(5-phospho-D-ribosylamino)pyrimidin-4(3H)-one. GTP + 4 H2O <=> Formate + 2,5-Diamino-6-(5-phospho-D-ribosylamino)pyrimidin-4(3H)-one + 2 Orthophosphate (R00425, EC 3.5.4.25). Catalysed by GTP cyclohydrolase II: ribA (RMR04_07095); 3,4-dihydroxy 2-butanone 4-phosphate synthase / GTP cyclohydrolase II: ribB (RMR04_06585).
  2,5-Diamino-6-(5-phospho-D-ribosylamino)pyrimidin-4(3H)-one <=> 5-Amino-6-(5'-phosphoribosylamino)uracil. 2,5-Diamino-6-(5-phospho-D-ribosylamino)pyrimidin-4(3H)-one + H2O <=> 5-Amino-6-(5'-phosphoribosylamino)uracil + Ammonia (R03459, EC 3.5.4.26). Catalysed by diaminohydroxyphosphoribosylaminopyrimidine deaminase / 5-amino-6-(5-phosphoribosylamino)uracil reductase: ribD (RMR04_17275).
  5-Amino-6-(5'-phosphoribosylamino)uracil <=> 5-Amino-6-(5'-phospho-D-ribitylamino)uracil. 5-Amino-6-(5'-phospho-D-ribitylamino)uracil + NADP+ <=> 5-Amino-6-(5'-phosphoribosylamino)uracil + NADPH + H+ (R03458, EC 1.1.1.193). Catalysed by diaminohydroxyphosphoribosylaminopyrimidine deaminase / 5-amino-6-(5-phosphoribosylamino)uracil reductase: ribD.
  D-Ribulose 5-phosphate <=> L-3,4-Dihydroxybutan-2-one 4-phosphate. D-Ribulose 5-phosphate <=> L-3,4-Dihydroxybutan-2-one 4-phosphate + Formate (R07281, EC 4.1.99.12). Catalysed by 3,4-dihydroxy 2-butanone 4-phosphate synthase / GTP cyclohydrolase II: ribB.
  5-Amino-6-(1-D-ribitylamino)uracil + L-3,4-Dihydroxybutan-2-one 4-phosphate <=> 6,7-Dimethyl-8-(D-ribityl)lumazine. 5-Amino-6-(1-D-ribitylamino)uracil + L-3,4-Dihydroxybutan-2-one 4-phosphate <=> 6,7-Dimethyl-8-(D-ribityl)lumazine + 2 H2O + Orthophosphate (R04457, EC 2.5.1.78). Catalysed by 6,7-dimethyl-8-ribityllumazine synthase: ribH (RMR04_17265).
  Demethylmenaquinol <=> Menaquinol. Demethylmenaquinol + S-Adenosyl-L-methionine <=> Menaquinol + S-Adenosyl-L-homocysteine (R09736, EC 2.1.1.163). Catalysed by demethylmenaquinone methyltransferase / 2-methoxy-6-polyprenyl-1,4-benzoquinol methylase: ubiE.
  Glycine <=> 5-Aminolevulinate. Succinyl-CoA + Glycine <=> 5-Aminolevulinate + CoA + CO2 (R00830, EC 2.3.1.37). Catalysed by 5-aminolevulinate synthase: hemA (RMR04_30070).
  Anthranilate <=> Anthraniloyl-CoA. ATP + Anthranilate + CoA <=> AMP + Diphosphate + Anthraniloyl-CoA (R00982, EC 6.2.1.32). Catalysed by 2-aminobenzoate-CoA ligase: RMR04_16045.
  Indoleglycerol phosphate <=> Indole. Indoleglycerol phosphate <=> Indole + D-Glyceraldehyde 3-phosphate (R02340, EC 4.2.1.20). Catalysed by tryptophan synthase alpha chain: trpA; tryptophan synthase beta chain: trpB.
  L-Methionine <=> S-Adenosyl-L-methionine. Orthophosphate + Diphosphate + S-Adenosyl-L-methionine <=> ATP + L-Methionine + H2O (R00177, EC 2.5.1.6). Catalysed by S-adenosylmethionine synthetase: metK (RMR04_30585).
  2-Dehydro-3-deoxy-D-arabino-heptonate 7-phosphate <=> 3-Dehydroquinate. 2-Dehydro-3-deoxy-D-arabino-heptonate 7-phosphate <=> 3-Dehydroquinate + Orthophosphate (R03083, EC 4.2.3.4). Catalysed by 3-dehydroquinate synthase: aroB (RMR04_02540).
  5-O-(1-Carboxyvinyl)-3-phosphoshikimate <=> Chorismate. 5-O-(1-Carboxyvinyl)-3-phosphoshikimate <=> Chorismate + Orthophosphate (R01714, EC 4.2.3.5). Catalysed by chorismate synthase: aroC (RMR04_06580).
  L-Serine <=> O-Acetyl-L-serine. L-Serine + Acetyl-CoA <=> O-Acetyl-L-serine + CoA (R00586, EC 2.3.1.30). Catalysed by serine O-acetyltransferase: cysE (RMR04_10570).
  3-Methyl-2-oxobutanoic acid <=> 2-Dehydropantoate. 5,10-Methylenetetrahydrofolate + 3-Methyl-2-oxobutanoic acid + H2O <=> Tetrahydrofolate + 2-Dehydropantoate (R01226, EC 2.1.2.11). Catalysed by 3-methyl-2-oxobutanoate hydroxymethyltransferase: panB (RMR04_15995).
  (R)-Pantoate + beta-Alanine <=> Pantothenate. ATP + (R)-Pantoate + beta-Alanine <=> AMP + Diphosphate + Pantothenate (R02473, EC 6.3.2.1). Catalysed by pantoate--beta-alanine ligase: panC (RMR04_11530).
  Phenylpyruvate <=> L-Phenylalanine. L-Phenylalanine + 2-Oxoglutarate <=> Phenylpyruvate + L-Glutamate (R00694, EC 2.6.1.1). Catalysed by aspartate aminotransferase: RMR04_07930, RMR04_16630.
